Glutamate metabolism in Staphylococcus aureus M0173
Subsystem of AGORA2 Staphylococcus aureus M0173, a genome-scale metabolic model of Staphylococcus aureus M0173, version 2.01. It holds 7 reactions and 8 genes.

- 1-Pyrroline-5-carboxylate + 2 Water + Nicotinamide adenine dinucleotide → L-glutamate + proton + Nicotinamide adenine dinucleotide - reduced in the cytosol. 1-pyrroline-5-carboxylate dehydrogenase (EC 1.5.1.12), encoded by SWU_RS07625.
- ATP + L-glutamate + Ammonium → ADP + L-glutamine + proton + hydrogenphosphate in the cytosol. Glutamine Synthetase (EC 6.3.1.2), encoded by 1157013.3.2101_18.peg.
- 2 L-glutamate + Nicotinamide adenine dinucleotide phosphate ⇌ 2-Oxoglutarate + L-glutamine + proton + Nicotinamide adenine dinucleotide phosphate - reduced in the cytosol. L-Glutamate:NADP+ oxidoreductase (transaminating) (EC 1.4.1.13), encoded by SWU_RS10520 and SWU_RS10515.
- 2-Oxoglutarate + D-alanine ⇌ D-Glutamate + Pyruvate in the cytosol. D-alanine transaminase (EC 2.6.1.21), encoded by SWU_RS16640.
- D-Glutamate ⇌ L-glutamate in the cytosol. glutamate racemase (EC 5.1.1.3), encoded by 1157013.3.1935.peg.
- 2-Oxoglutarate + L-glutamine + proton + Nicotinamide adenine dinucleotide - reduced → 2 L-glutamate + Nicotinamide adenine dinucleotide in the cytosol. glutamate synthase (NADH2) (EC 1.4.1.13), encoded by 1157013.3.1304_1.peg or 1157013.3.1305_2.peg.
- L-Glutamate 5-semialdehyde + Water + Nicotinamide adenine dinucleotide → L-glutamate + 2 proton + Nicotinamide adenine dinucleotide - reduced in the cytosol. 1-pyrroline-5-carboxylate dehydrogenase (EC 1.5.1.12), encoded by SWU_RS07625.

Genes: SWU_RS16640, 1157013.3.2101_18.peg, SWU_RS10520, SWU_RS10515, 1157013.3.1935.peg, 1157013.3.1304_1.peg, 1157013.3.1305_2.peg, SWU_RS07625